AGORA2 Cronobacter sakazakii ES35: Pentose and glucuronate interconversions
Organism: Cronobacter sakazakii ES35
25 reactions and 46 genes.

1. arabinose-5-phosphate isomerase, EC 5.3.1.13
   D-ribulose 5-phosphate(2-) ⇌ D-Arabinose 5-phosphate  (cytosol)
   Genes: UQ1_RS0105605 or (CsakCS931_RS03795 [WP_007900836.1] or UQ1_RS0119035)

2. ATP:D-arabinose 5-phosphotransferase
   D-Arabinose + ATP ⇌ ADP + D-Arabinose 5-phosphate + proton  (cytosol)
   Genes: UQ1_RS0119820 or WP_007891101.1

3. altronate hydrolase, EC 4.2.1.7
   D-Altronate → 2-Dehydro-3-deoxy-D-gluconate + Water  (cytosol)
   Genes: UQ1_RS0105180 or CsakCS931_RS13705 [WP_029039670.1]

4. 2-dehydro-3-deoxygluconokinase, EC 2.7.1.178, 2.7.1.45
   2-Dehydro-3-deoxy-D-gluconate + ATP → 2-Dehydro-3-deoxy-D-gluconate 6-phosphate + ADP + proton  (cytosol)
   Genes: WP_007895646.1 or UQ1_RS0102105

5. 2-deoxy-D-gluconate 3-dehydrogenase
   2-Dehydro-3-deoxy-D-gluconate + Nicotinamide adenine dinucleotide ⇌ 2,5-Diketo-3-deoxy-D-gluconate + proton + Nicotinamide adenine dinucleotide - reduced  (cytosol)
   Genes: kduD [WP_029038972.1] or UQ1_RS0110255

6. L-arabinose isomerase, EC 5.3.1.4
   L-arabinose ⇌ L-Ribulose  (cytosol)
   Genes: (araA [WP_029039497.1] or UQ1_RS0104210) or (UQ1_RS0114260 or UQ1_RS0115790 or CsakCS931_RS01610 [WP_007893450.1] or WP_007890874.1 or UQ1_RS0107535 or UQ1_RS0110915)

7. 2-deoxy-D-gluconate 3-dehydrogenase
   2-Deoxy-D-gluconate + Nicotinamide adenine dinucleotide ⇌ 3-Dehydro-2-deoxy-D-gluconate + proton + Nicotinamide adenine dinucleotide - reduced  (cytosol)
   Genes: kduD [WP_029038972.1] or UQ1_RS0110255

8. D ribose aldose ketose isomerase
   D-ribose ⇌ D-ribulose  (cytosol)
   Genes: UQ1_RS0112490

9. L-Galactono-1,4-lactone:oxygen 3-oxidoreductase
   L-Galactono-1,4-lactone + O2 ⇌ L-ascorbate + Hydrogen peroxide + proton  (cytosol)
   Genes: hemG [WP_004385501.1]

10. D-Galactono-1,4-lactone hydroxyacylhydrolase
   gamma-D-Galactonolactone + Water ⇌ D-Galactonate + proton  (cytosol)
   Genes: arfB [WP_004385443.1]

11. ATP:D-galacturonate 1-phosphotransferase
   ATP + D-Galacturonate ⇌ ADP + D-Galacturonate 1-phosphate  (cytosol)
   Genes: udk [WP_004386755.1]

12. glucuronate isomerase (D-glucuronate), EC 5.3.1.12
   D-glucuronate ⇌ D-Fructuronate  (cytosol)
   Genes: (UQ1_RS0105185 or WP_007891206.1) or hisA [WP_038860186.1]

13. Mannonate oxidoreductase, EC 1.1.1.57
   D-Mannonate + Nicotinamide adenine dinucleotide ⇌ D-Fructuronate + proton + Nicotinamide adenine dinucleotide - reduced  (cytosol)
   Genes: WP_029039121.1 or UQ1_RS0114715 or CsakCS931_RS02585 [WP_007890795.1] or UQ1_RS0111790

14. glucuronate isomerase (D-galacturonate), EC 5.3.1.12
   D-Galacturonate ⇌ D-Tagaturonate  (cytosol)
   Genes: (UQ1_RS0105185 or WP_007891206.1) or hisA [WP_038860186.1]

15. tagaturonate reductase, EC 1.1.1.58
   D-Altronate + Nicotinamide adenine dinucleotide ⇌ proton + Nicotinamide adenine dinucleotide - reduced + D-Tagaturonate  (cytosol)
   Genes: UQ1_RS0111585 or CsakCS931_RS05980 [WP_007900184.1]

16. lacaldehyde reductase (R-propane-1,2-diol forming), EC 1.1.1.77
   proton + (R)-lactaldehyde + Nicotinamide adenine dinucleotide - reduced ⇌ (R)-propane-1,2-diol + Nicotinamide adenine dinucleotide  (cytosol)
   Genes: fucO [WP_004385152.1]

17. Lyxose isomerase, EC 5.3.1.15
   L-Lyxose → L-xylulose  (cytosol)

18. Rhamnulokinase, EC 2.7.1.5
   ATP + L-xylulose ⇌ ADP + proton + L-Xylulose 1-phosphate  (cytosol)
   Genes: UQ1_RS0120355 or rhaB [WP_007899229.1]

19. Rhamnulose-1-phosphate aldolase (xylulose-1-phosphate), EC 4.1.2.19
   L-Xylulose 1-phosphate → Dihydroxyacetone phosphate + glycolaldehyde  (cytosol)

20. D-mannonate hydrolyase, EC 4.2.1.8
   D-Mannonate → 2-Dehydro-3-deoxy-D-gluconate + Water  (cytosol)

21. ATP:D-ribulose-5-phosphate 1-phosphotransferase, EC 2.7.1.19
   ATP + D-ribulose 5-phosphate(2-) ⇌ ADP + proton + D-Ribulose 1,5-bisphosphate  (cytosol)
   Genes: CsakCS931_RS17770 [WP_004386597.1] or UQ1_RS0104605

22. L-ribulose-5-phosphate 3-epimerase, EC 5.1.3.22, 5.-.-.-
   L-Ribulose 5-phosphate ⇌ L-Xylulose 5-phosphate  (cytosol)
   Genes: 1159614.3.476_38.peg

23. L-ribulose-phosphate 4-epimerase, EC 5.1.3.4
   L-Ribulose 5-phosphate ⇌ D-xylulose 5-phosphate(2-)  (cytosol)
   Genes: UQ1_RS0104215 or araD [WP_004386431.1]

24. UDPglucoseNAD+ oxidoreductase, EC 1.1.1.22
   Water + 2 Nicotinamide adenine dinucleotide + UDPglucose ⇌ 3 proton + 2 Nicotinamide adenine dinucleotide - reduced + UDP-D-glucuronate  (cytosol)
   Genes: CsakCS931_RS04855 [WP_004384996.1] or UQ1_RS0112615

25. xylose isomerase, EC 5.3.1.5
   aldehydo-D-xylose ⇌ D-xylulose  (cytosol)
   Genes: (xylA [WP_007797416.1] or UQ1_RS0101875) or (pgi [WP_007888854.1] or UQ1_RS0119335)

Genes: UQ1_RS0105605, CsakCS931_RS03795, UQ1_RS0119035, UQ1_RS0105180, CsakCS931_RS13705, UQ1_RS0119820, WP_007891101.1, araA, UQ1_RS0104210, UQ1_RS0114260, UQ1_RS0115790, CsakCS931_RS01610, WP_007890874.1, UQ1_RS0107535, UQ1_RS0110915, WP_007895646.1, UQ1_RS0102105, kduD, UQ1_RS0110255, UQ1_RS0112490, hemG, arfB, udk, UQ1_RS0105185, WP_007891206.1, hisA, fucO, WP_029039121.1, UQ1_RS0114715, CsakCS931_RS02585, UQ1_RS0111790, CsakCS931_RS17770, UQ1_RS0104605, 1159614.3.476_38.peg, UQ1_RS0104215, araD, UQ1_RS0120355, rhaB, UQ1_RS0111585, CsakCS931_RS05980, CsakCS931_RS04855, UQ1_RS0112615, xylA, UQ1_RS0101875, pgi, UQ1_RS0119335